A KEGG organism pathway
Organism: Bacillus cereus B4264 (Prokaryotes > Bacteria > Bacilli > Bacillus)
Derived from the reference map by orthology, which does not show that the pathway is active here.

Reaction sequence 1:
1) Pyruvate => (S)-2-Acetolactate. (S)-2-Acetolactate + CO2 <=> 2 Pyruvate (R00226, EC 2.2.1.6). Catalysed by acetolactate synthase I/II/III large subunit: ilvB2 (BCB4264_A1851), alsS (BCB4264_A0920), ilvB (BCB4264_A1450); acetolactate synthase I/III small subunit: BCB4264_A1852, ilvN (BCB4264_A1451).
2) (S)-2-Acetolactate <=> 3-Hydroxy-3-methyl-2-oxobutanoic acid (R05071, EC 1.1.1.86). Catalysed by ketol-acid reductoisomerase: ilvC2 (BCB4264_A1853), ilvC1 (BCB4264_A1452).
3) 3-Hydroxy-3-methyl-2-oxobutanoic acid <=> (R)-2,3-Dihydroxy-3-methylbutanoate. (R)-2,3-Dihydroxy-3-methylbutanoate + NADP+ <=> 3-Hydroxy-3-methyl-2-oxobutanoic acid + NADPH + H+ (R04440, EC 1.1.1.86). Catalysed by ketol-acid reductoisomerase: ilvC2, ilvC1.
  Alternative to steps 2-3: (S)-2-Acetolactate => (R)-2,3-Dihydroxy-3-methylbutanoate. (R)-2,3-Dihydroxy-3-methylbutanoate + NADP+ <=> (S)-2-Acetolactate + NADPH + H+ (R04439, EC 1.1.1.86). Catalysed by ketol-acid reductoisomerase: ilvC2, ilvC1.
4) (R)-2,3-Dihydroxy-3-methylbutanoate => 3-Methyl-2-oxobutanoic acid. (R)-2,3-Dihydroxy-3-methylbutanoate <=> 3-Methyl-2-oxobutanoic acid + H2O (R04441, EC 4.2.1.9). Catalysed by dihydroxy-acid dehydratase: ilvD (BCB4264_A1854).
5) 3-Methyl-2-oxobutanoic acid => L-Valine. L-Valine + 2-Oxoglutarate <=> 3-Methyl-2-oxobutanoic acid + L-Glutamate (R01214, EC 2.6.1.42). Catalysed by branched-chain amino acid aminotransferase: ilvE2 (BCB4264_A1850), ilvE1 (BCB4264_A1449).
6) New starting compound: 2-Oxobutanoate => (S)-2-Aceto-2-hydroxybutanoate. Pyruvate + 2-Oxobutanoate <=> (S)-2-Aceto-2-hydroxybutanoate + CO2 (R08648, EC 2.2.1.6). Catalysed by acetolactate synthase I/II/III large subunit: ilvB2, alsS, ilvB; acetolactate synthase I/III small subunit: BCB4264_A1852, ilvN.
7) (S)-2-Aceto-2-hydroxybutanoate <=> (R)-3-Hydroxy-3-methyl-2-oxopentanoate (R05069, EC 1.1.1.86). Catalysed by ketol-acid reductoisomerase: ilvC2, ilvC1.
8) (R)-3-Hydroxy-3-methyl-2-oxopentanoate <=> (R)-2,3-Dihydroxy-3-methylpentanoate. (R)-2,3-Dihydroxy-3-methylpentanoate + NADP+ <=> (R)-3-Hydroxy-3-methyl-2-oxopentanoate + NADPH + H+ (R05068, EC 1.1.1.86). Catalysed by ketol-acid reductoisomerase: ilvC2, ilvC1.
9) (R)-2,3-Dihydroxy-3-methylpentanoate => (S)-3-Methyl-2-oxopentanoic acid. (R)-2,3-Dihydroxy-3-methylpentanoate <=> (S)-3-Methyl-2-oxopentanoic acid + H2O (R05070, EC 4.2.1.9). Catalysed by dihydroxy-acid dehydratase: ilvD.
10) (S)-3-Methyl-2-oxopentanoic acid => L-Isoleucine. L-Isoleucine + 2-Oxoglutarate <=> (S)-3-Methyl-2-oxopentanoic acid + L-Glutamate (R02199, EC 2.6.1.42). Catalysed by branched-chain amino acid aminotransferase: ilvE2, ilvE1.

Reaction sequence 2:
1) 3-Methyl-2-oxobutanoic acid + Acetyl-CoA => alpha-Isopropylmalate. alpha-Isopropylmalate + CoA <=> Acetyl-CoA + 3-Methyl-2-oxobutanoic acid + H2O (R01213, EC 2.3.3.13). Catalysed by 2-isopropylmalate synthase: leuA (BCB4264_A1453).
2) alpha-Isopropylmalate <=> (2R,3S)-3-Isopropylmalate. alpha-Isopropylmalate <=> 2-Isopropylmaleate + H2O (R03968, EC 4.2.1.33). Catalysed by 3-isopropylmalate/(R)-2-methylmalate dehydratase large subunit: leuC (BCB4264_A1455); 3-isopropylmalate/(R)-2-methylmalate dehydratase small subunit: leuD (BCB4264_A1456). Then: (2R,3S)-3-Isopropylmalate <=> 2-Isopropylmaleate + H2O (R04001, EC 4.2.1.33). Catalysed by 3-isopropylmalate/(R)-2-methylmalate dehydratase large subunit: leuC; 3-isopropylmalate/(R)-2-methylmalate dehydratase small subunit: leuD.
3) (2R,3S)-3-Isopropylmalate => 4-Methyl-2-oxopentanoate. (2R,3S)-3-Isopropylmalate + NAD+ <=> (2S)-2-Isopropyl-3-oxosuccinate + NADH + H+ (R04426, EC 1.1.1.85). Catalysed by 3-isopropylmalate dehydrogenase: leuB (BCB4264_A1454). Then: 4-Methyl-2-oxopentanoate + CO2 <=> (2S)-2-Isopropyl-3-oxosuccinate (R01652). Non-enzymatic.

Reaction sequence 3 (genes listed for only part of it):
1) Pyruvate => (R)-2-Methylmalate. Reaction R07399. No gene is listed for this step.
2) (R)-2-Methylmalate => 2-Methylmaleate. (R)-2-Methylmalate <=> 2-Methylmaleate + H2O (R03896, EC 4.2.1.35). Catalysed by 3-isopropylmalate/(R)-2-methylmalate dehydratase large subunit: leuC; 3-isopropylmalate/(R)-2-methylmalate dehydratase small subunit: leuD.
3) 2-Methylmaleate => D-erythro-3-Methylmalate. 2-Methylmaleate + H2O <=> D-erythro-3-Methylmalate (R03898, EC 4.2.1.35). Catalysed by 3-isopropylmalate/(R)-2-methylmalate dehydratase large subunit: leuC; 3-isopropylmalate/(R)-2-methylmalate dehydratase small subunit: leuD.
4) D-erythro-3-Methylmalate => 2-Oxobutanoate. 2-Oxobutanoate + CO2 + NADH + H+ <=> D-erythro-3-Methylmalate + NAD+ (R00994, EC 1.1.1.85). Catalysed by 3-isopropylmalate dehydrogenase: leuB.

Further reactions:
  L-Threonine => 2-Oxobutanoate. L-Threonine <=> 2-Oxobutanoate + Ammonia (R00996, EC 4.3.1.19). Catalysed by threonine dehydratase: ilvA (BCB4264_A1855), tdcB (BCB4264_A2424).
  3-Methyl-2-oxobutanoic acid => L-Valine. L-Valine + H2O + NAD+ <=> 3-Methyl-2-oxobutanoic acid + Ammonia + NADH + H+ (R01434, EC 1.4.1.9). Catalysed by leucine dehydrogenase: BCB4264_A4275.
  (S)-3-Methyl-2-oxopentanoic acid => L-Isoleucine. L-Isoleucine + NAD+ + H2O <=> (S)-3-Methyl-2-oxopentanoic acid + Ammonia + NADH + H+ (R02196, EC 1.4.1.9). Catalysed by leucine dehydrogenase: BCB4264_A4275.
  L-Leucine <=> 4-Methyl-2-oxopentanoate. L-Leucine + H2O + NAD+ <=> 4-Methyl-2-oxopentanoate + Ammonia + NADH + H+ (R01088, EC 1.4.1.9). Catalysed by leucine dehydrogenase: BCB4264_A4275.
  L-Leucine <=> 4-Methyl-2-oxopentanoate. L-Leucine + 2-Oxoglutarate <=> 4-Methyl-2-oxopentanoate + L-Glutamate (R01090, EC 2.6.1.42). Catalysed by branched-chain amino acid aminotransferase: ilvE2, ilvE1.

Compounds on the reference map, across all species:
Pyruvate; Acetyl-CoA; 2-Oxobutanoate; L-Leucine; 3-Methyl-2-oxobutanoic acid; L-Valine; L-Threonine; 4-Methyl-2-oxopentanoate; L-Isoleucine; (S)-3-Methyl-2-oxopentanoic acid; 2-Methylmaleate; alpha-Isopropylmalate; (R)-2-Methylmalate; 2-Isopropylmaleate; 3-Hydroxy-3-methyl-2-oxobutanoic acid; (2S)-2-Isopropyl-3-oxosuccinate; (R)-2,3-Dihydroxy-3-methylbutanoate; (2R,3S)-3-Isopropylmalate; (S)-2-Aceto-2-hydroxybutanoate; (R)-2,3-Dihydroxy-3-methylpentanoate; (S)-2-Acetolactate; D-erythro-3-Methylmalate; (R)-3-Hydroxy-3-methyl-2-oxopentanoate

Name of this pathway: Valine, leucine and isoleucine biosynthesis - Bacillus cereus B4264
KEGG pathway bcb00290
Class: Metabolism > Amino acid metabolism

Modules complete in this genome:
  Valine/isoleucine biosynthesis, pyruvate => valine / 2-oxobutanoate => isoleucine (M00019)
  Isoleucine biosynthesis, threonine => 2-oxobutanoate => isoleucine (M00570)
  Leucine biosynthesis, 2-oxoisovalerate => 2-oxoisocaproate (M00432)

Related pathways:
  Glycine, serine and threonine metabolism; Valine, leucine and isoleucine degradation; Pyruvate metabolism
